# Biosynthesis of secondary metabolites - Rhizobium sp. Y9 (part 2 of 3)
KEGG pathway rhiy01110
Organism: Rhizobium sp. Y9 (Prokaryotes > Bacteria > Alphaproteobacteria > Rhizobium)
Derived from the reference map by orthology, which does not show that the pathway is active here.
Only part of this genome's gene assignments is listed here.

Ubiquinone biosynthesis, O2-independent, prokaryotes, chorismate (+ polyprenyl-PP) => ubiquinol (module M00989, partly present)
Step 6: 2-Polyprenyl-6-methoxyphenol <=> 2-Methoxy-6-all-trans-polyprenyl-1,4-benzoquinol. 2-Polyprenyl-6-methoxyphenol + Prephenate + Acceptor <=> 2-Methoxy-6-all-trans-polyprenyl-1,4-benzoquinol + Phenylpyruvate + CO2 + Reduced acceptor (R13440, EC 1.97.1.15). Catalysed by 2-(all-trans-polyprenyl)phenol 6-hydroxylase (prephenate) UbiU: BLX90_23895; 2-(all-trans-polyprenyl)phenol 6-hydroxylase (prephenate) UbiV: BLX90_23900.
Step 7: 2-Methoxy-6-all-trans-polyprenyl-1,4-benzoquinol <=> 5-Methoxy-2-methyl-3-(all-trans-polyprenyl)benzene-1,4-diol. S-Adenosyl-L-methionine + 2-Methoxy-6-all-trans-polyprenyl-1,4-benzoquinol <=> S-Adenosyl-L-homocysteine + 5-Methoxy-2-methyl-3-(all-trans-polyprenyl)benzene-1,4-diol (R09737, EC 2.1.1.201). Catalysed by demethylmenaquinone methyltransferase / 2-methoxy-6-polyprenyl-1,4-benzoquinol methylase: BLX90_13140.
Step 8: 5-Methoxy-2-methyl-3-(all-trans-polyprenyl)benzene-1,4-diol <=> 3-Demethylubiquinol. 5-Methoxy-2-methyl-3-(all-trans-polyprenyl)benzene-1,4-diol + Prephenate + Acceptor <=> 3-Demethylubiquinol + Phenylpyruvate + CO2 + Reduced acceptor (R13441, EC 1.97.1.15). Catalysed by 2-(all-trans-polyprenyl)phenol 6-hydroxylase (prephenate) UbiU: BLX90_23895; 2-(all-trans-polyprenyl)phenol 6-hydroxylase (prephenate) UbiV: BLX90_23900.
Step 9: 3-Demethylubiquinol <=> Ubiquinol. S-Adenosyl-L-methionine + 3-Demethylubiquinol <=> S-Adenosyl-L-homocysteine + Ubiquinol (R12657, EC 2.1.1.64). Catalysed by 2-polyprenyl-6-hydroxyphenyl methylase / 3-demethylubiquinone-9 3-methyltransferase: BLX90_15820.

Ornithine-ammonia cycle (module M00978, partly present)
Step 1: Ammonia <=> L-Glutamine. ATP + L-Glutamate + Ammonia <=> ADP + Orthophosphate + L-Glutamine (R00253, EC 6.3.1.2). Catalysed by glutamine synthetase: BLX90_01295, BLX90_06685, BLX90_08270, BLX90_09545, BLX90_12545.
Step 2: L-Glutamine <=> Carbamoyl phosphate. 2 ATP + L-Glutamine + HCO3- + H2O <=> 2 ADP + Orthophosphate + L-Glutamate + Carbamoyl phosphate (R00575, EC 6.3.5.5). Catalysed by carbamoyl-phosphate synthase large subunit: BLX90_08440; carbamoyl-phosphate synthase small subunit: BLX90_08405.
Step 3: Carbamoyl phosphate <=> L-Citrulline. Carbamoyl phosphate + L-Ornithine <=> Orthophosphate + L-Citrulline (R01398, EC 2.1.3.3). Catalysed by ornithine carbamoyltransferase: BLX90_00395, BLX90_00515.
Step 4: L-Citrulline <=> N-(L-Arginino)succinate. ATP + L-Citrulline + L-Aspartate <=> AMP + Diphosphate + N-(L-Arginino)succinate (R01954, EC 6.3.4.5). Catalysed by argininosuccinate synthase: BLX90_10820.
Step 5: N-(L-Arginino)succinate <=> L-Arginine. N-(L-Arginino)succinate <=> Fumarate + L-Arginine (R01086, EC 4.3.2.1). Catalysed by argininosuccinate lyase: BLX90_16200, BLX90_21660.
Step 6: L-Arginine <=> CO2 + Ammonia. Reaction R13308.

Pantothenate biosynthesis, valine/L-aspartate => pantothenate (module M00119, partly present)
Step 1: L-Valine <=> 3-Methyl-2-oxobutanoic acid. Reaction R01214 (BLX90_02645), as in step 5 of module M00019.
Step 2: 3-Methyl-2-oxobutanoic acid <=> 2-Dehydropantoate. 5,10-Methylenetetrahydrofolate + 3-Methyl-2-oxobutanoic acid + H2O <=> Tetrahydrofolate + 2-Dehydropantoate (R01226, EC 2.1.2.11). Catalysed by 3-methyl-2-oxobutanoate hydroxymethyltransferase: BLX90_15705.
Step 3: 2-Dehydropantoate <=> (R)-Pantoate. (R)-Pantoate + NADP+ <=> 2-Dehydropantoate + NADPH + H+ (R02472, EC 1.1.1.169). Catalysed by 2-dehydropantoate 2-reductase: BLX90_15040.
Step 4: New starting compound: L-Aspartate <=> beta-Alanine. Reaction R00489.
Step 5: (R)-Pantoate + beta-Alanine <=> Pantothenate. ATP + (R)-Pantoate + beta-Alanine <=> AMP + Diphosphate + Pantothenate (R02473, EC 6.3.2.1). Catalysed by pantoate--beta-alanine ligase: BLX90_15700.

Phenylalanine biosynthesis, chorismate => phenylpyruvate => phenylalanine (module M00024, partly present)
Step 1: Chorismate <=> Prephenate (R01715, EC 5.4.99.5). Catalysed by chorismate mutase: BLX90_10980, BLX90_22950.
Step 2: Prephenate <=> Phenylpyruvate. Prephenate <=> Phenylpyruvate + H2O + CO2 (R01373, EC 4.2.1.51). Catalysed by prephenate dehydratase: BLX90_12110.
Step 3: Phenylpyruvate <=> L-Phenylalanine. L-Phenylalanine + 2-Oxoglutarate <=> Phenylpyruvate + L-Glutamate (R00694, EC 2.6.1.1, 2.6.1.9). Catalysed by aspartate aminotransferase: BLX90_08525, BLX90_19630; histidinol-phosphate aminotransferase: BLX90_03340, BLX90_13420, BLX90_16270.

C10-C20 isoprenoid biosynthesis, bacteria (module M00364, partly present)
Step 1: Dimethylallyl diphosphate + Isopentenyl diphosphate <=> Geranyl diphosphate. Dimethylallyl diphosphate + Isopentenyl diphosphate <=> Diphosphate + Geranyl diphosphate (R01658, EC 2.5.1.1). Catalysed by farnesyl diphosphate synthase: BLX90_11080.
Step 2: Geranyl diphosphate + Isopentenyl diphosphate <=> trans,trans-Farnesyl diphosphate. Geranyl diphosphate + Isopentenyl diphosphate <=> Diphosphate + trans,trans-Farnesyl diphosphate (R02003, EC 2.5.1.10). Catalysed by farnesyl diphosphate synthase: BLX90_11080.
Step 3: trans,trans-Farnesyl diphosphate + Isopentenyl diphosphate <=> Geranylgeranyl diphosphate. Reaction R02061.

Further reactions
- Geranylgeranyl diphosphate <=> Prephytoene diphosphate. 2 Geranylgeranyl diphosphate <=> Diphosphate + Prephytoene diphosphate (R02065, EC 2.5.1.32). Catalysed by 15-cis-phytoene synthase: BLX90_05720.
- Prephytoene diphosphate <=> 15-cis-Phytoene. Prephytoene diphosphate <=> Diphosphate + 15-cis-Phytoene (R04218, EC 2.5.1.32). Catalysed by 15-cis-phytoene synthase: BLX90_05720.
- Acetyl-CoA <=> Acetoacetyl-CoA. 2 Acetyl-CoA <=> CoA + Acetoacetyl-CoA (R00238, EC 2.3.1.9). Catalysed by acetyl-CoA C-acetyltransferase: BLX90_00755, BLX90_10145, BLX90_11305.
- trans-Anhydromevalonate 5-phosphate <=> Isopentenyl phosphate. trans-Anhydromevalonate 5-phosphate <=> Isopentenyl phosphate + CO2 (R12895, EC 4.1.1.126). Catalysed by flavin prenyltransferase: BLX90_23875.
- (5S,6S)-6-Amino-5-hydroxycyclohexa-1,3-diene-1-carboxylate <=> (1R,6S)-6-Amino-5-oxocyclohex-2-ene-1-carboxylate (R09707, EC 5.3.3.17). Catalysed by trans-2,3-dihydro-3-hydroxyanthranilate isomerase: BLX90_04890.
- Chorismate <=> Isochorismate (R01717, EC 5.4.4.2). Catalysed by isochorismate synthase: BLX90_14965.
- 2-Phosphoglycolate <=> Glycolate. 2-Phosphoglycolate + H2O <=> Glycolate + Orthophosphate (R01334, EC 3.1.3.18). Catalysed by phosphoglycolate phosphatase: BLX90_01770, BLX90_05520, BLX90_05955.
- Glycolate + Oxygen <=> Glyoxylate + Hydrogen peroxide (R00475, EC 1.1.3.15). Catalysed by glycolate dehydrogenase FAD-linked subunit: BLX90_01595; glycolate dehydrogenase FAD-binding subunit: BLX90_01600; glycolate dehydrogenase iron-sulfur subunit: BLX90_01605.
- Hydrogen peroxide <=> Oxygen. 2 Hydrogen peroxide <=> Oxygen + 2 H2O (R00009, EC 1.11.1.6). Catalysed by catalase: BLX90_22080.
- Glycine <=> L-Serine. 5,10-Methylenetetrahydrofolate + Glycine + H2O <=> Tetrahydrofolate + L-Serine (R00945, EC 2.1.2.1). Catalysed by glycine hydroxymethyltransferase: glyA (BLX90_04090).
- Hydroxypyruvate <=> D-Glycerate. D-Glycerate + NAD+ <=> Hydroxypyruvate + NADH + H+ (R01388, EC 1.1.1.26, 1.1.1.29, 1.1.1.81). Catalysed by glyoxylate reductase: BLX90_12000; glycerate dehydrogenase: BLX90_17695; glyoxylate/hydroxypyruvate reductase: BLX90_18945, BLX90_20110.
- Hydroxypyruvate <=> D-Glycerate. D-Glycerate + NADP+ <=> Hydroxypyruvate + NADPH + H+ (R01392, EC 1.1.1.79, 1.1.1.81). Catalysed by glyoxylate/hydroxypyruvate reductase: BLX90_18945, BLX90_20110.
- Glycine <=> Ammonia. Glycine + Tetrahydrofolate + NAD+ <=> 5,10-Methylenetetrahydrofolate + Ammonia + CO2 + NADH + H+ (R01221, EC 1.4.1.27). Catalysed by glycine cleavage system P protein (glycine dehydrogenase): BLX90_05565; dihydrolipoyl dehydrogenase: BLX90_05165, BLX90_10640; glycine cleavage system T protein (aminomethyltransferase): gcvT (BLX90_05555).
- Demethylmenaquinol <=> Menaquinol. Demethylmenaquinol + S-Adenosyl-L-methionine <=> Menaquinol + S-Adenosyl-L-homocysteine (R09736, EC 2.1.1.163). Catalysed by demethylmenaquinone methyltransferase / 2-methoxy-6-polyprenyl-1,4-benzoquinol methylase: BLX90_13140.
- 2-Polyprenyl-6-methoxyphenol <=> 2-Methoxy-6-all-trans-polyprenyl-1,4-benzoquinol. 2-Polyprenyl-6-methoxyphenol + Oxygen <=> 2-Methoxy-6-all-trans-polyprenyl-1,4-benzoquinol + H2O (R12658, EC 1.14.13.-). Catalysed by 2-octaprenyl-6-methoxyphenol hydroxylase: BLX90_06805.
- D-Fructose 6-phosphate <=> D-Mannose 6-phosphate. D-Mannose 6-phosphate <=> D-Fructose 6-phosphate (R00772, EC 5.3.1.8). Catalysed by mannose-1-phosphate guanylyltransferase / mannose-6-phosphate isomerase: BLX90_20430.
- D-Mannose 6-phosphate <=> D-Mannose 1-phosphate (R01818, EC 5.4.2.8). Catalysed by phosphomannomutase: BLX90_09360.
- D-Mannose 1-phosphate <=> GDP-mannose. GTP + D-Mannose 1-phosphate <=> Diphosphate + GDP-mannose (R00885, EC 2.7.7.13). Catalysed by mannose-1-phosphate guanylyltransferase / mannose-6-phosphate isomerase: BLX90_20430.
- L-Galactose <=> L-Galactono-1,4-lactone. L-Galactose + NAD+ <=> L-Galactono-1,4-lactone + NADH + H+ (R07675, EC 1.1.1.122). Catalysed by D-threo-aldose 1-dehydrogenase: BLX90_11545.
- Glycine <=> 5-Aminolevulinate. Succinyl-CoA + Glycine <=> 5-Aminolevulinate + CoA + CO2 (R00830, EC 2.3.1.37). Catalysed by 5-aminolevulinate synthase: BLX90_10550.
- Anthraniloyl-CoA <=> 2-Methylquinolin-4-ol. Anthraniloyl-CoA + 2 Malonyl-CoA <=> 2-Methylquinolin-4-ol + 3 CO2 + 3 CoA (R12049, EC 2.3.1.-). Catalysed by acyl carrier protein: BLX90_03745.
- Indoleglycerol phosphate <=> Indole. Indoleglycerol phosphate <=> Indole + D-Glyceraldehyde 3-phosphate (R02340, EC 4.2.1.20). Catalysed by tryptophan synthase alpha chain: BLX90_11730; tryptophan synthase beta chain: BLX90_11725.
- L-Methionine <=> S-Adenosyl-L-methionine. Orthophosphate + Diphosphate + S-Adenosyl-L-methionine <=> ATP + L-Methionine + H2O (R00177, EC 2.5.1.6). Catalysed by S-adenosylmethionine synthetase: BLX90_00190.
- dTDP-4-oxo-6-deoxy-D-glucose <=> dTDP-4-dehydro-beta-L-rhamnose (R06514, EC 5.1.3.13). Catalysed by dTDP-4-dehydrorhamnose 3,5-epimerase: BLX90_23420.
- L-Arogenate <=> L-Tyrosine. L-Arogenate + NAD+ <=> L-Tyrosine + CO2 + NADH + H+ (R00732, EC 1.3.1.43). Catalysed by cyclohexadieny/prephenate dehydrogenase: BLX90_16265.
- L-Arogenate <=> L-Phenylalanine. L-Arogenate <=> L-Phenylalanine + H2O + CO2 (R00691, EC 4.2.1.51). Catalysed by prephenate dehydratase: BLX90_12110.
- 3-Dehydroshikimate <=> 3,4-Dihydroxybenzoate. 3-Dehydroshikimate <=> 3,4-Dihydroxybenzoate + H2O (R01627, EC 4.2.1.118). Catalysed by 3-dehydroshikimate dehydratase: BLX90_14365.
- L-Glutamate + L-Cysteine => gamma-L-Glutamyl-L-cysteine. ATP + L-Glutamate + L-Cysteine <=> ADP + Orthophosphate + gamma-L-Glutamyl-L-cysteine (R00894, EC 6.3.2.2). Catalysed by glutamate---cysteine ligase: BLX90_01550.
- trans,trans-Farnesyl diphosphate <=> di-trans,poly-cis-Undecaprenyl diphosphate. trans,trans-Farnesyl diphosphate + 8 Isopentenyl diphosphate <=> di-trans,poly-cis-Undecaprenyl diphosphate + 8 Diphosphate (R06447, EC 2.5.1.31). Catalysed by undecaprenyl diphosphate synthase: BLX90_05045.
- trans,trans-Farnesyl diphosphate <=> all-trans-Octaprenyl diphosphate. trans,trans-Farnesyl diphosphate + 5 Isopentenyl diphosphate <=> all-trans-Octaprenyl diphosphate + 5 Diphosphate (R09248, EC 2.5.1.90). Catalysed by octaprenyl-diphosphate synthase: BLX90_01430.
- Acyl-carrier protein + Malonyl-CoA <=> Malonyl-[acyl-carrier protein]. Malonyl-CoA + Acyl-carrier protein <=> CoA + Malonyl-[acyl-carrier protein] (R01626, EC 2.3.1.39). Catalysed by [acyl-carrier-protein] S-malonyltransferase: BLX90_03735.
- Acetyl-CoA <=> Malonyl-CoA. ATP + Acetyl-CoA + HCO3- <=> ADP + Orthophosphate + Malonyl-CoA (R00742, EC 6.4.1.2). Catalysed by acetyl-CoA carboxylase, biotin carboxylase subunit: BLX90_04810, BLX90_19605; acetyl-CoA carboxylase carboxyl transferase subunit alpha: BLX90_16355; acetyl-CoA carboxylase carboxyl transferase subunit beta: BLX90_11735; acetyl-CoA carboxylase biotin carboxyl carrier protein: BLX90_04815; acetyl-CoA/propionyl-CoA/long-chain acyl-CoA carboxylase, biotin carboxylase, biotin carboxyl carrier protein: BLX90_18035.
- Acetaldehyde <=> Acetate. Acetaldehyde + NAD+ + H2O <=> Acetate + NADH + H+ (R00710, EC 1.2.1.3). Catalysed by aldehyde dehydrogenase (NAD+): BLX90_20100, BLX90_22385.
- Acetate <=> Acetyl-CoA. ATP + Acetate + CoA <=> AMP + Diphosphate + Acetyl-CoA (R00235, EC 6.2.1.1). Catalysed by acetyl-CoA synthetase: BLX90_11190.
- cis-beta-D-Glucosyl-2-hydroxycinnamate <=> cis-2-Hydroxycinnamate. cis-beta-D-Glucosyl-2-hydroxycinnamate + H2O <=> cis-2-Hydroxycinnamate + D-Glucose (R04998, EC 3.2.1.21). Catalysed by beta-glucosidase: BLX90_14580.
- Acetaldehyde <=> Acetate. Acetaldehyde + NADP+ + H2O <=> Acetate + NADPH + H+ (R00711, EC 1.2.1.-). Catalysed by aldehyde dehydrogenase: BLX90_08650.
- Malonyl-CoA <=> Dodecanoyl-[acyl-carrier protein]. Malonyl-CoA + Acetyl-CoA <=> Dodecanoyl-[acyl-carrier protein] (R11671). Catalysed by 3-oxoacyl-[acyl-carrier protein] reductase: BLX90_03245, BLX90_03740, BLX90_17260, BLX90_17760, BLX90_22885, BLX90_22905; enoyl-[acyl-carrier protein] reductase I: BLX90_02065, BLX90_12340; [acyl-carrier-protein] S-malonyltransferase: BLX90_03735.
- L-Aspartate <=> Oxaloacetate. L-Aspartate + 2-Oxoglutarate <=> Oxaloacetate + L-Glutamate (R00355, EC 2.6.1.1). Catalysed by aspartate aminotransferase: BLX90_08525, BLX90_19630.
- Oxaloacetate <=> Phosphoenolpyruvate. ATP + Oxaloacetate <=> ADP + Phosphoenolpyruvate + CO2 (R00341, EC 4.1.1.49). Catalysed by phosphoenolpyruvate carboxykinase (ATP): BLX90_11805.
- Pyruvate <=> Phosphoenolpyruvate. ATP + Pyruvate <=> ADP + Phosphoenolpyruvate (R00200, EC 2.7.1.40). Catalysed by pyruvate kinase: BLX90_16745.
- Pyruvate <=> Acetyl-CoA. Pyruvate + CoA + NAD+ <=> Acetyl-CoA + CO2 + NADH + H+ (R00209, EC 1.2.1.104). Catalysed by pyruvate dehydrogenase E1 component subunit alpha: BLX90_05145; pyruvate dehydrogenase E1 component subunit beta: BLX90_05150; dihydrolipoyl dehydrogenase: BLX90_05165, BLX90_10640; pyruvate dehydrogenase E2 component (dihydrolipoyllysine-residue acetyltransferase): BLX90_05155.
- 4-Coumarate <=> 4-Hydroxystyrene. 4-Coumarate <=> 4-Hydroxystyrene + CO2 (R02952, EC 4.1.1.102). Catalysed by flavin prenyltransferase: BLX90_23875.
- Sinapyl alcohol <=> Syringyl lignin (R03919, EC 1.11.1.21). Catalysed by catalase-peroxidase: BLX90_21555.
- L-Tyrosine <=> 3-(4-Hydroxyphenyl)pyruvate. L-Tyrosine + 2-Oxoglutarate <=> 3-(4-Hydroxyphenyl)pyruvate + L-Glutamate (R00734, EC 2.6.1.1, 2.6.1.9). Catalysed by aspartate aminotransferase: BLX90_08525, BLX90_19630; histidinol-phosphate aminotransferase: BLX90_03340, BLX90_13420, BLX90_16270.
- Coniferyl alcohol <=> Guaiacyl lignin (R02596, EC 1.11.1.21). Catalysed by catalase-peroxidase: BLX90_21555.
- 4-Coumaryl alcohol <=> p-Hydroxyphenyl lignin (R04007, EC 1.11.1.21). Catalysed by catalase-peroxidase: BLX90_21555.
- Dimethylallyl diphosphate <=> tRNA containing 6-isopentenyladenosine. Dimethylallyl diphosphate + tRNA adenine <=> Diphosphate + tRNA containing 6-isopentenyladenosine (R01122, EC 2.5.1.75). Catalysed by tRNA dimethylallyltransferase: BLX90_07820.
- Dimethylallyl diphosphate <=> 1-Hydroxy-2-methyl-2-butenyl 4-diphosphate. Dimethylallyl diphosphate + 2 Oxidized ferredoxin + H2O <=> 1-Hydroxy-2-methyl-2-butenyl 4-diphosphate + 2 Reduced ferredoxin + 2 H+ (R08210, EC 1.17.7.4). Catalysed by 4-hydroxy-3-methylbut-2-en-1-yl diphosphate reductase: BLX90_02150.
- Menaquinone <=> Menaquinol. Menaquinone + H+ + NADH <=> Menaquinol + NAD+ (R02964, EC 1.6.5.2). Catalysed by NAD(P)H dehydrogenase (quinone): BLX90_06455.
- Isochorismate <=> (2S,3S)-2,3-Dihydro-2,3-dihydroxybenzoate. Isochorismate + H2O <=> (2S,3S)-2,3-Dihydro-2,3-dihydroxybenzoate + Pyruvate (R03037, EC 3.3.2.1). Catalysed by bifunctional isochorismate lyase / aryl carrier protein: BLX90_14975.
- (2S,3S)-2,3-Dihydro-2,3-dihydroxybenzoate <=> 2,3-Dihydroxybenzoate. (2S,3S)-2,3-Dihydro-2,3-dihydroxybenzoate + NAD+ <=> 2,3-Dihydroxybenzoate + NADH + H+ (R01505, EC 1.3.1.28). Catalysed by 2,3-dihydro-2,3-dihydroxybenzoate dehydrogenase: BLX90_14980.
- 2,3-Dihydroxybenzoate <=> Enterochelin. 6 ATP + 3 2,3-Dihydroxybenzoate + 3 L-Serine <=> Enterochelin + 6 AMP + 6 Diphosphate (R07644, EC 6.3.2.14). Catalysed by bifunctional isochorismate lyase / aryl carrier protein: BLX90_14975; enterobactin synthetase component D / holo-[acyl-carrier protein] synthase: BLX90_14985; 2,3-dihydroxybenzoate---[aryl-carrier protein] ligase: entE (BLX90_14970); L-serine---[L-seryl-carrier protein] ligase: BLX90_14955.
- Phylloquinol <=> Phylloquinone. Phylloquinone + NADH + H+ <=> Phylloquinol + NAD+ (R03816, EC 1.6.5.2). Catalysed by NAD(P)H dehydrogenase (quinone): BLX90_06455.
- 2-Oxoglutarate <=> Succinyl-CoA. 2-Oxoglutarate + CoA + NAD+ <=> Succinyl-CoA + CO2 + NADH + H+ (R08549, EC 1.2.1.105). Catalysed by 2-oxoglutarate dehydrogenase E1 component: BLX90_10660; dihydrolipoyl dehydrogenase: BLX90_05165, BLX90_10640; 2-oxoglutarate dehydrogenase E2 component (dihydrolipoamide succinyltransferase): BLX90_10655.
- L-Glutamate <=> 2-Oxoglutarate. 2 L-Glutamate + NADP+ <=> L-Glutamine + 2-Oxoglutarate + NADPH + H+ (R00114, EC 1.4.1.13). Catalysed by glutamate synthase (NADPH) large chain: BLX90_12320, BLX90_16850; glutamate synthase (NADPH) small chain: gltD (BLX90_16845).
- L-Glutamate <=> L-Glutamyl 5-phosphate. ATP + L-Glutamate <=> ADP + L-Glutamyl 5-phosphate (R00239, EC 2.7.2.11). Catalysed by glutamate 5-kinase: BLX90_11365.
- L-Glutamate <=> N-Acetyl-L-glutamate. Acetyl-CoA + L-Glutamate <=> CoA + N-Acetyl-L-glutamate (R00259, EC 2.3.1.1). Catalysed by glutamate N-acetyltransferase / amino-acid N-acetyltransferase: BLX90_15865.
- N-Acetyl-L-glutamate <=> N-Acetyl-L-glutamate 5-phosphate. ATP + N-Acetyl-L-glutamate <=> ADP + N-Acetyl-L-glutamate 5-phosphate (R02649, EC 2.7.2.8). Catalysed by acetylglutamate kinase: BLX90_00280.
- Uroporphyrinogen I <=> Coproporphyrinogen I. Uroporphyrinogen I <=> Coproporphyrinogen I + 4 CO2 (R04972, EC 4.1.1.37). Catalysed by uroporphyrinogen decarboxylase: BLX90_11635.
- Heme <=> Heme O. Heme + H2O + trans,trans-Farnesyl diphosphate <=> Heme O + Diphosphate (R07411, EC 2.5.1.141). Catalysed by heme o synthase: BLX90_02125.
- Heme O <=> Heme A. Heme O + H2O + 2 Acceptor <=> Heme A + 2 Reduced acceptor (R07412, EC 1.17.99.9). Catalysed by heme a synthase: BLX90_04410.
- Heme <=> Biliverdin-IX-delta. Heme + 3 Reduced acceptor + 3 Oxygen <=> Biliverdin-IX-delta + CO + Fe2+ + 3 Acceptor + 3 H2O (R11816, EC 1.14.99.58). Catalysed by heme oxygenase (biliverdin-IX-beta and delta-forming): BLX90_09980; heme oxygenase (biliverdin-IX-beta and delta-forming): BLX90_08215.
- 3-Phospho-D-glycerate <=> 3-Phospho-D-glyceroyl phosphate. ATP + 3-Phospho-D-glycerate <=> ADP + 3-Phospho-D-glyceroyl phosphate (R01512, EC 2.7.2.3). Catalysed by phosphoglycerate kinase: BLX90_16625.
- 3-Phospho-D-glycerate <=> 3-Phosphonooxypyruvate. 3-Phospho-D-glycerate + NAD+ <=> 3-Phosphonooxypyruvate + NADH + H+ (R01513, EC 1.1.1.95). Catalysed by D-3-phosphoglycerate dehydrogenase / 2-oxoglutarate reductase: BLX90_16460.
- L-Serine <=> Pyruvate. L-Serine <=> Pyruvate + Ammonia (R00220, EC 4.3.1.17, 4.3.1.19). Catalysed by L-serine dehydratase: BLX90_06630; threonine dehydratase: BLX90_04230, BLX90_11140, BLX90_18570.
- L-Serine <=> O-Phospho-L-serine. O-Phospho-L-serine + H2O <=> L-Serine + Orthophosphate (R00582, EC 3.1.3.3). Catalysed by phosphoserine phosphatase: BLX90_07825.
- O-Phospho-L-serine <=> 3-Phosphonooxypyruvate. O-Phospho-L-serine + 2-Oxoglutarate <=> 3-Phosphonooxypyruvate + L-Glutamate (R04173, EC 2.6.1.52). Catalysed by phosphoserine aminotransferase: BLX90_16465.
- L-Cystathionine <=> L-Homocysteine. L-Cystathionine + H2O <=> L-Homocysteine + Ammonia + Pyruvate (R01286, EC 4.4.1.13). Catalysed by cysteine-S-conjugate beta-lyase: BLX90_05785.
- L-Homocysteine <=> L-Methionine. 5-Methyltetrahydrofolate + L-Homocysteine <=> Tetrahydrofolate + L-Methionine (R00946, EC 2.1.1.13). Catalysed by 5-methyltetrahydrofolate--homocysteine methyltransferase: BLX90_08325.
- 2-(2'-Methylthio)ethylmalic acid <=> 3-(2'-Methylthio)ethylmalic acid (R08620, EC 4.2.1.170). Catalysed by 3-isopropylmalate/(R)-2-methylmalate dehydratase large subunit: BLX90_11025.
- 2-Oxo-5-methylthiopentanoic acid <=> Homomethionine. 2-Oxo-5-methylthiopentanoic acid + L-Amino acid <=> Homomethionine + 2-Oxo acid (R08622, EC 2.6.1.-). Catalysed by branched-chain amino acid aminotransferase: BLX90_02645.
- D-Glycerate <=> 2-Phospho-D-glycerate. D-Glycerate + ATP <=> 2-Phospho-D-glycerate + ADP (R08572, EC 2.7.1.165). Catalysed by glycerate 2-kinase: BLX90_21085.
- 2-Phospho-D-glycerate <=> Phosphoenolpyruvate. 2-Phospho-D-glycerate <=> Phosphoenolpyruvate + H2O (R00658, EC 4.2.1.11). Catalysed by enolase 1/2/3: BLX90_05135.
- 2-Phospho-D-glycerate <=> 3-Phospho-D-glycerate (R01518, EC 5.4.2.11, 5.4.2.12). Catalysed by 2,3-bisphosphoglycerate-independent phosphoglycerate mutase: BLX90_15645; 2,3-bisphosphoglycerate-dependent phosphoglycerate mutase: BLX90_09255.
- Ammonia <=> L-Glutamine. L-Glutamine + H2O <=> L-Glutamate + Ammonia (R00256, EC 3.5.1.2, 6.3.5.5). Catalysed by glutaminase: BLX90_07105; carbamoyl-phosphate synthase large subunit: BLX90_08440; carbamoyl-phosphate synthase small subunit: BLX90_08405; phosphoribosylformylglycinamidine synthase subunit PurQ / glutaminase: BLX90_07035.
- L-Proline <=> (S)-1-Pyrroline-5-carboxylate. L-Proline + NAD+ <=> (S)-1-Pyrroline-5-carboxylate + NADH + H+ (R01248, EC 1.5.1.2). Catalysed by pyrroline-5-carboxylate reductase: BLX90_08580.
- L-Proline <=> (S)-1-Pyrroline-5-carboxylate. L-Proline + NADP+ <=> (S)-1-Pyrroline-5-carboxylate + NADPH + H+ (R01251, EC 1.5.1.2). Catalysed by pyrroline-5-carboxylate reductase: BLX90_08580.
- L-Proline <=> (S)-1-Pyrroline-5-carboxylate. L-Proline + Quinone <=> (S)-1-Pyrroline-5-carboxylate + Hydroquinone (R01253, EC 1.5.5.2). Catalysed by RHH-type transcriptional regulator, proline utilization regulon repressor / proline dehydrogenase / delta 1-pyrroline-5-carboxylate dehydrogenase: putA (BLX90_19465).
- ATP + Glycerol <=> ADP + sn-Glycerol 3-phosphate (R00847, EC 2.7.1.30). Catalysed by glycerol kinase: BLX90_15255, BLX90_18150.
- Links D-Glyceraldehyde and D-Glycerate. D-Glyceraldehyde + NAD+ + H2O <=> D-Glycerate + NADH + H+ (R01752, EC 1.2.1.3). Catalysed by aldehyde dehydrogenase (NAD+): BLX90_20100, BLX90_22385.
- CDP-diacylglycerol <=> Phosphatidylserine. CDP-diacylglycerol + L-Serine <=> CMP + Phosphatidylserine (R01800, EC 2.7.8.8). Catalysed by CDP-diacylglycerol---serine O-phosphatidyltransferase: BLX90_03580.
- Phosphatidylserine <=> Phosphatidylethanolamine. Phosphatidylserine <=> Phosphatidylethanolamine + CO2 (R02055, EC 4.1.1.65). Catalysed by phosphatidylserine decarboxylase: BLX90_03585.
- Phosphatidate <=> CDP-diacylglycerol. CTP + Phosphatidate <=> Diphosphate + CDP-diacylglycerol (R01799, EC 2.7.7.41). Catalysed by phosphatidate cytidylyltransferase: BLX90_05050.
- CDP-diacylglycerol <=> Phosphatidylcholine. CDP-diacylglycerol + Choline <=> CMP + Phosphatidylcholine (R05794, EC 2.7.8.24). Catalysed by phosphatidylcholine synthase: BLX90_06800.
- Phosphatidate <=> 1-Acyl-sn-glycerol 3-phosphate. Phosphatidate + CoA <=> 1-Acyl-sn-glycerol 3-phosphate + Acyl-CoA (R02241, EC 2.3.1.51). Catalysed by 1-acyl-sn-glycerol-3-phosphate acyltransferase: BLX90_16250.
- 1,2-Diacyl-sn-glycerol <=> Phosphatidate. ATP + 1,2-Diacyl-sn-glycerol <=> ADP + Phosphatidate (R02240, EC 2.7.1.107). Catalysed by diacylglycerol kinase (ATP): BLX90_07255.
- Phosphatidylethanolamine <=> Phosphatidyl-N-methylethanolamine. S-Adenosyl-L-methionine + Phosphatidylethanolamine <=> S-Adenosyl-L-homocysteine + Phosphatidyl-N-methylethanolamine (R02056, EC 2.1.1.17). Catalysed by phosphatidylethanolamine/phosphatidyl-N-methylethanolamine N-methyltransferase: BLX90_13040, BLX90_22170.
- Phosphatidyl-N-methylethanolamine <=> Phosphatidyl-N-dimethylethanolamine. S-Adenosyl-L-methionine + Phosphatidyl-N-methylethanolamine <=> S-Adenosyl-L-homocysteine + Phosphatidyl-N-dimethylethanolamine (R03424, EC 2.1.1.71). Catalysed by phosphatidylethanolamine/phosphatidyl-N-methylethanolamine N-methyltransferase: BLX90_13040, BLX90_22170.
- Phosphatidyl-N-dimethylethanolamine <=> Phosphatidylcholine. S-Adenosyl-L-methionine + Phosphatidyl-N-dimethylethanolamine <=> S-Adenosyl-L-homocysteine + Phosphatidylcholine (R01320, EC 2.1.1.71). Catalysed by phosphatidylethanolamine/phosphatidyl-N-methylethanolamine N-methyltransferase: BLX90_13040, BLX90_22170.
- ADP <=> ATP. ATP + NDP <=> ADP + Nucleoside triphosphate (R00331, EC 2.7.4.6). Catalysed by nucleoside-diphosphate kinase: BLX90_03865.
- L-Glutamate 5-semialdehyde <=> L-Glutamyl 5-phosphate. L-Glutamate 5-semialdehyde + Orthophosphate + NADP+ <=> L-Glutamyl 5-phosphate + NADPH + H+ (R03313, EC 1.2.1.41). Catalysed by glutamate-5-semialdehyde dehydrogenase: BLX90_11360.
